Path2Models BMID000000142181: Alanine, aspartate and glutamate metabolism
Organism: Ilumatobacter coccineum YM16-304
27 reactions and 26 genes.
The model assigns no subsystems; reactions are grouped by the KEGG pathway of their KEGG reaction, so a group may be only a fragment of its pathway. Arrows are two-way because the pipeline did not curate directions.

1. 5-phosphoribosylamine:diphosphate phospho-alpha-D-ribosyltransferase (glutamate-amidating) (MNXR55597_i), EC 2.4.2.14
   H2O + L-glutamine zwitterion + 5-phosphoribosyl diphosphate <=> diphosphate(3-) + 5-phosphonato-D-ribosylaminium(1-) + L-glutamate  (intracellular)
   Genes: YM304_23690

2. hydrogen-carbonate:L-glutamine amido-ligase (ADP-forming, carbamate-phosphorylating) (MNXR33037_i), EC 6.3.5.5
   H2O + 2 ATP + L-glutamine zwitterion + bicarbonate <=> 2 H(+) + carbamoyl phosphate(2-) + 2 ADP + L-glutamate + phosphate  (intracellular)
   Genes: YM304_20450 or YM304_20460

3. carbamoyl-phosphate:L-aspartate carbamoyltransferase (MNXR856_i), EC 2.1.3.2
   H(+) + N-carbamoyl-L-aspartate(2-) + phosphate <=> carbamoyl phosphate(2-) + L-aspartate(1-)  (intracellular)
   Genes: YM304_20430

4. IMP:L-aspartate ligase (GDP-forming) (MNXR54990_i), EC 6.3.4.4
   H(+) + IMP(2-) + L-aspartate(1-) + GTP <=> 2 H(+) + GDP(2-) + N(6)-(1,2-dicarboxylatoethyl)-AMP(4-) + phosphate  (intracellular)
   Genes: YM304_38930

5. N6-(1,2-dicarboxyethyl)AMP AMP-lyase (fumarate-forming) (MNXR514_i), EC 4.3.2.2
   AMP + fumarate(2-) <=> N(6)-(1,2-dicarboxylatoethyl)-AMP(4-)  (intracellular)
   Genes: YM304_38920

6. L-Aspartic acid:oxygen oxidoreductase (deaminating) (MNXR863_i), EC 1.4.3.15, 1.4.3.16, 1.4.3.2
   H2O + dioxygen + L-aspartate(1-) <=> NH4(+) + hydrogen peroxide + oxaloacetate  (intracellular)
   Genes: YM304_12920

7. L-Alanine:NAD+ oxidoreductase (deaminating) (MNXR621_i), EC 1.4.1.1
   H2O + L-alanine zwitterion + NAD(+) <=> H(+) + NADH(2-) + NH4(+) + pyruvate  (intracellular)
   Genes: YM304_22440 or YM304_07780

8. Succinate-semialdehyde:NAD+ oxidoreductase (MNXR4909_i), EC 1.2.1.16, 1.2.1.24
   2 H(+) + NADH(2-) + succinate(2-) <=> 4-oxobutanoate + H2O + NAD(+)  (intracellular)
   Genes: YM304_25600 or YM304_35970

9. L-glutamate:NAD+ oxidoreductase (transaminating) (MNXR31608_i), EC 1.4.1.14
   H(+) + NADH(2-) + 2-oxoglutarate + L-glutamine zwitterion <=> NAD(+) + 2 L-glutamate  (intracellular)
   Genes: YM304_24460 or YM304_24470 or YM304_00590 or YM304_20060 or YM304_31980

10. L-Aspartate:2-oxoglutarate aminotransferase (MNXR32641_i), EC 2.6.1.1
   oxaloacetate + L-glutamate <=> 2-oxoglutarate + L-aspartate(1-)  (intracellular)
   Genes: YM304_20060

11. L-Glutamate:NADP+ oxidoreductase (transaminating) (MNXR31609_i), EC 1.4.1.13
   H(+) + 2-oxoglutarate + L-glutamine zwitterion + NADPH <=> NADP(+) + 2 L-glutamate  (intracellular)
   Genes: YM304_24460 or YM304_24470 or YM304_00590 or YM304_20060 or YM304_31980

12. L-glutamate:NAD+ oxidoreductase (deaminating) (MNXR32818_i), EC 1.4.1.2, 1.4.1.3, 1.4.1.4
   H2O + NAD(+) + L-glutamate <=> H(+) + NADH(2-) + NH4(+) + 2-oxoglutarate  (intracellular)
   Genes: YM304_00590 or YM304_31980 or YM304_20060 or YM304_24460 or YM304_24470

13. L-Glutamate:NADP+ oxidoreductase (deaminating) (MNXR33333_i), EC 1.4.1.13, 1.4.1.2, 1.4.1.3, 1.4.1.4
   H2O + NADP(+) + L-glutamate <=> H(+) + NH4(+) + 2-oxoglutarate + NADPH  (intracellular)
   Genes: YM304_31980 or YM304_00590 or YM304_20060 or YM304_24460 or YM304_24470

14. 4-aminobutanoate:2-oxoglutarate aminotransferase (MNXR30569_i), EC 2.6.1.19
   4-oxobutanoate + L-glutamate <=> 4-aminobutanoate + 2-oxoglutarate  (intracellular)
   Genes: YM304_02020 or YM304_14010

15. 4-aminobutyrate transaminase (pyruvate dependent) (MNXR22781_i), EC 2.6.1.-, 2.6.1.96
   4-oxobutanoate + L-alanine zwitterion <=> 4-aminobutanoate + pyruvate  (intracellular)
   Genes: YM304_02020 or YM304_14010

16. L-Alanine:glyoxylate aminotransferase (MNXR574_i), EC 2.6.1.44
   pyruvate + glycine <=> L-alanine zwitterion + glyoxylate  (intracellular)
   Genes: YM304_07780 or YM304_22440

17. L-Alanine:2-oxoglutarate aminotransferase (MNXR32635_i), EC 2.6.1.2
   pyruvate + L-glutamate <=> 2-oxoglutarate + L-alanine zwitterion  (intracellular)
   Genes: YM304_07780 or YM304_22440 or YM304_20060

18. L-alanine:oxaloacetate aminotransferase (MNXR14595_i), EC 2.6.1.12
   pyruvate + L-aspartate(1-) <=> L-alanine zwitterion + oxaloacetate  (intracellular)
   Genes: YM304_07780 or YM304_22440

19. L-Glutamate:ammonia ligase (ADP-forming) (MNXR32767_i), EC 6.3.1.2
   H(+) + L-glutamine zwitterion + ADP + phosphate <=> NH4(+) + ATP + L-glutamate  (intracellular)
   Genes: YM304_38330 or YM304_38340 or YM304_31950

20. L-Glutamine amidohydrolase (MNXR32746_i), EC 1.4.1.13, 1.4.7.1, 3.5.1.2, 3.5.1.38, 4.3.3.6, 6.3.5.4, 6.3.5.5
   H2O + L-glutamine zwitterion <=> NH4(+) + L-glutamate  (intracellular)
   Genes: YM304_31950 or YM304_38330 or YM304_38340

21. (S)-1-pyrroline-5-carboxylate:NAD+ oxidoreductase (MNXR32068_i), EC 1.5.1.-, 1.5.1.12
   2 H2O + (S)-1-pyrroline-5-carboxylate + NAD(+) <=> H(+) + NADH(2-) + L-glutamate  (intracellular)
   Genes: YM304_01730

22. (S)-1-pyrroline-5-carboxylate:NADP+ oxidoreductase (MNXR32829_i), EC 1.5.1.12
   2 H2O + (S)-1-pyrroline-5-carboxylate + NADP(+) <=> H(+) + NADPH + L-glutamate  (intracellular)
   Genes: YM304_01730

23. L-glutamine:D-fructose-6-phosphate isomerase (deaminating) (MNXR37162_i), EC 2.6.1.16
   L-glutamine zwitterion + beta-D-fructofuranose 6-phosphate(2-) <=> 2-ammonio-2-deoxy-D-glucopyranose 6-phosphate(1-) + L-glutamate  (intracellular)
   Genes: YM304_08840 or YM304_29050

24. L-aspartate:L-glutamine amido-ligase (AMP-forming) (MNXR33036_i), EC 6.3.5.4
   H2O + ATP + L-glutamine zwitterion + L-aspartate(1-) <=> H(+) + diphosphate(3-) + AMP + L-asparagine zwitterion + L-glutamate  (intracellular)
   Genes: YM304_24460 or YM304_24470

25. L-Citrulline:L-aspartate ligase (AMP-forming) (MNXR783_i), EC 6.3.4.5
   H(+) + diphosphate(3-) + AMP + (N(omega)-L-arginino)succinate(1-) <=> L-citrulline zwitterion + ATP + L-aspartate(1-)  (intracellular)
   Genes: YM304_30830

26. Succinate-semialdehyde:NADP+ oxidoreductase (MNXR4910_i), EC 1.2.1.16, 1.2.1.79
   2 H(+) + succinate(2-) + NADPH <=> 4-oxobutanoate + H2O + NADP(+)  (intracellular)
   Genes: YM304_25600 or YM304_35970

27. 2-(Nomega-L-arginino)succinate arginine-lyase (fumarate-forming) (MNXR782_i), EC 4.3.2.1
   L-argininium(1+) + fumarate(2-) <=> (N(omega)-L-arginino)succinate(1-)  (intracellular)
   Genes: YM304_20840

Genes: YM304_23690, YM304_38920, YM304_38930, YM304_20450, YM304_20460, YM304_20430, YM304_12920, YM304_20060, YM304_30830, YM304_20840, YM304_07780, YM304_22440, YM304_25600, YM304_35970, YM304_24460, YM304_24470, YM304_00590, YM304_31980, YM304_02020, YM304_14010, YM304_38330, YM304_38340, YM304_31950, YM304_01730, YM304_08840, YM304_29050